AGORA 1.03 Halococcus morrhuae DSM1307: Thiamine metabolism
Organism: Halococcus morrhuae DSM1307
8 reactions and 6 genes.

1. 4-amino-5-hydroxymethyl-2-methylpyrimidine synthetase (AHMMPS)
   5-amino-1-(5-phospho-D-ribosyl)imidazole + Water => 4-Amino-5-hydroxymethyl-2-methylpyrimidine + glycolaldehyde + 0.5 O2 + hydrogenphosphate  (cytosol)
   Genes: g.224181.CDS.1911

2. hydroxymethylpyrimidine kinase (ATP) (HMPK1), EC 2.7.1.49
   4-Amino-5-hydroxymethyl-2-methylpyrimidine + ATP => 4-Amino-2-methyl-5-phosphomethylpyrimidine + ADP + proton  (cytosol)
   Genes: g.224181.CDS.1660

3. phosphomethylpyrimidine kinase (PMPK), EC 2.7.4.7
   4-Amino-2-methyl-5-phosphomethylpyrimidine + ATP => 2-Methyl-4-amino-5-hydroxymethylpyrimidine diphosphate + ADP  (cytosol)
   Genes: g.224181.CDS.1660

4. thiamine-phosphate diphosphorylase (TMPPP), EC 2.5.1.3
   2-Methyl-4-amino-5-hydroxymethylpyrimidine diphosphate + 4-Methyl-5-(2-phosphoethyl)-thiazole + proton => Diphosphate + Thiamin monophosphate  (cytosol)
   Genes: g.224181.CDS.1533

5. thiamine-phosphate kinase (TMPK), EC 2.7.4.16
   ATP + Thiamin monophosphate => ADP + Thiamine diphosphate  (cytosol)
   Genes: g.224181.CDS.922

6. hydroxyethylthiazole kinase (HETZK), EC 2.7.1.50
   4-Methyl-5-(2-hydroxyethyl)-thiazole + ATP => 4-Methyl-5-(2-phosphoethyl)-thiazole + ADP + proton  (cytosol)
   Genes: g.224181.CDS.1373

7. thiazole phosphate synthesis (THZPSN)
   ATP + L-cysteine + 1-deoxy-D-xylulose 5-phosphate + L-tyrosine => 4-Hydroxy-benzyl alcohol + 4-Methyl-5-(2-phosphoethyl)-thiazole + L-alanine + AMP + carbon dioxide + Water + proton + Diphosphate  (cytosol)
   Genes: unknown genes and g.224181.CDS.1436 and unknown genes

8. Thiamin Pyrophosphokinase (Ec 2.7.6.2) (TMDPK)
   ATP + Thiamin => AMP + proton + Thiamine diphosphate  (cytosol)
   Genes: unknown gene